One subsystem of phaeogem Ectocarpus sp3 FEMALE, a genome-scale metabolic model of Ectocarpus: 28 reactions and 38 genes.

1. acetoacetyl-[acyl-carrier protein] reductase
   an acetoacetyl-[acp] + NADPH + H+ -> a (3R)-3-hydroxybutanoyl-[acp] + NADP+  (cytosol)
   Genes: (Ecto_sp3_F_contig3660_10193_1 and Ecto_sp3_F_contig645_14515_1) or (Ecto_sp3_F_contig2598_7807_1) or (Ecto_sp3_F_contig6558_14614_1) or (Ecto_sp3_F_contig1894_5483_1) or (Ecto_sp3_F_contig6716_14792_1) or (Ecto_sp3_F_contig17085_4656_1) or (Ecto_sp3_F_contig1894_5483_1 and Ecto_sp3_F_contig52196_12821_1) or (Ecto_sp3_F_contig20608_6147_1) or (Ecto_sp3_F_contig6716_14792_1 and Ecto_sp3_F_contig639_14436_1) or (Ecto_sp3_F_contig52196_12821_1) or (Ecto_sp3_F_contig41017_10966_1 and Ecto_sp3_F_contig6558_14614_1) or (Ecto_sp3_F_contig821_16411_1)

2. (3R)-3-hydroxybutanoyl-[acyl-carrier-protein] hydratase
   a (3R)-3-hydroxybutanoyl-[acp] -> H2O + a (2E)-but-2-enoyl-[acp]  (cytosol)
   Genes: Ecto_sp3_F_contig2813_8382_1

3. crotonyl-[acyl-carrier protein] reductase (NADP)
   a (2E)-but-2-enoyl-[acp] + NADPH + H+ -> a butanoyl-[acp] + NADP+  (cytosol)
   Genes: (Ecto_sp3_F_contig5063_12590_1) or (Ecto_sp3_F_contig311_9068_1)

4. 3-oxo-hexanoyl-[acyl-carrier protein] synthase
   a butanoyl-[acp] + a malonyl-[acp] + H+ -> a 3-oxohexanoyl-[acp] + CO2 + a soluble [acyl-carrier protein]  (cytosol)
   Genes: (Ecto_sp3_F_contig8010_16192_1) or (Ecto_sp3_F_contig2926_8662_1) or (Ecto_sp3_F_contig6630_14695_1) or (Ecto_sp3_F_contig4234_11181_1) or (Ecto_sp3_F_contig2926_8663_1) or (Ecto_sp3_F_contig4815_12194_1) or (Ecto_sp3_F_contig5524_13276_1) or (Ecto_sp3_F_contig5524_13276_1 and Ecto_sp3_F_contig2926_8662_1) or (Ecto_sp3_F_contig16151_4189_1 and Ecto_sp3_F_contig5225_12830_1 and Ecto_sp3_F_contig6630_14695_1 and Ecto_sp3_F_contig5244_12858_1) or (Ecto_sp3_F_contig11140_1010_1)

5. 3-hydroxyhexanoyl-[acyl-carrier protein] reductase
   a 3-oxohexanoyl-[acp] + NADPH + H+ -> a (3R)-3-hydroxyhexanoyl-[acp] + NADP+  (cytosol)
   Genes: (Ecto_sp3_F_contig1894_5483_1) or (Ecto_sp3_F_contig17085_4656_1) or (Ecto_sp3_F_contig6716_14792_1) or (Ecto_sp3_F_contig6558_14614_1) or (Ecto_sp3_F_contig20608_6147_1) or (Ecto_sp3_F_contig52196_12821_1) or (Ecto_sp3_F_contig821_16411_1) or (Ecto_sp3_F_contig1894_5483_1 and Ecto_sp3_F_contig52196_12821_1) or (Ecto_sp3_F_contig41017_10966_1 and Ecto_sp3_F_contig6558_14614_1) or (Ecto_sp3_F_contig3660_10193_1 and Ecto_sp3_F_contig645_14515_1) or (Ecto_sp3_F_contig2598_7807_1) or (Ecto_sp3_F_contig6716_14792_1 and Ecto_sp3_F_contig639_14436_1)

6. (3R)-3-Hydroxybutanoyl-[acyl-carrier-protein] hydro-lyase
   a (3R)-3-hydroxyhexanoyl-[acp] -> a (2E)-hex-2-enoyl-[acp] + H2O  (cytosol)
   Genes: Ecto_sp3_F_contig2813_8382_1

7. trans hex-2-enoyl-[acp] reductase
   a (2E)-hex-2-enoyl-[acp] + NADPH + H+ -> a hexanoyl-[acp] + NADP+  (cytosol)
   Genes: (Ecto_sp3_F_contig5063_12590_1) or (Ecto_sp3_F_contig311_9068_1)

8. 3-oxo-octanoyl-[acyl-carrier protein] synthase
   a hexanoyl-[acp] + a malonyl-[acp] + H+ -> a 3-oxooctanoyl-[acp] + CO2 + a soluble [acyl-carrier protein]  (cytosol)
   Genes: (Ecto_sp3_F_contig4234_11181_1) or (Ecto_sp3_F_contig16151_4189_1 and Ecto_sp3_F_contig5225_12830_1 and Ecto_sp3_F_contig6630_14695_1 and Ecto_sp3_F_contig5244_12858_1) or (Ecto_sp3_F_contig2926_8663_1) or (Ecto_sp3_F_contig11140_1010_1) or (Ecto_sp3_F_contig2926_8662_1) or (Ecto_sp3_F_contig4815_12194_1) or (Ecto_sp3_F_contig5524_13276_1) or (Ecto_sp3_F_contig8010_16192_1) or (Ecto_sp3_F_contig6630_14695_1) or (Ecto_sp3_F_contig5524_13276_1 and Ecto_sp3_F_contig2926_8662_1)

9. 3-oxo-octanoyl-[acyl-carrier protein] reductase
   a 3-oxooctanoyl-[acp] + NADPH + H+ -> a (3R)-3-hydroxyoctanoyl-[acp] + NADP+  (cytosol)
   Genes: (Ecto_sp3_F_contig1894_5483_1) or (Ecto_sp3_F_contig17085_4656_1) or (Ecto_sp3_F_contig6716_14792_1) or (Ecto_sp3_F_contig6558_14614_1) or (Ecto_sp3_F_contig20608_6147_1) or (Ecto_sp3_F_contig52196_12821_1) or (Ecto_sp3_F_contig821_16411_1) or (Ecto_sp3_F_contig1894_5483_1 and Ecto_sp3_F_contig52196_12821_1) or (Ecto_sp3_F_contig41017_10966_1 and Ecto_sp3_F_contig6558_14614_1) or (Ecto_sp3_F_contig3660_10193_1 and Ecto_sp3_F_contig645_14515_1) or (Ecto_sp3_F_contig2598_7807_1) or (Ecto_sp3_F_contig6716_14792_1 and Ecto_sp3_F_contig639_14436_1)

10. (3R)-3-hydroxyoctanoyl-[acyl-carrier protein] hydro-lyase (oct-2-enoyl-[acyl-carrier protein]-forming)
   a (3R)-3-hydroxyoctanoyl-[acp] -> a (2E)-oct-2-enoyl-[acp] + H2O  (cytosol)
   Genes: Ecto_sp3_F_contig2813_8382_1

11. trans oct-2-enoyl-[acyl-carrier protein] reductase
   a (2E)-oct-2-enoyl-[acp] + NADPH + H+ -> an octanoyl-[acp] + NADP+  (cytosol)
   Genes: (Ecto_sp3_F_contig5063_12590_1) or (Ecto_sp3_F_contig311_9068_1)

12. 3-oxo-decanoyl-[acyl-carrier protein] synthase
   an octanoyl-[acp] + a malonyl-[acp] + H+ -> a 3-oxodecanoyl-[acp] + CO2 + a soluble [acyl-carrier protein]  (cytosol)
   Genes: (Ecto_sp3_F_contig5524_13276_1) or (Ecto_sp3_F_contig2926_8662_1) or (Ecto_sp3_F_contig8010_16192_1) or (Ecto_sp3_F_contig5524_13276_1 and Ecto_sp3_F_contig2926_8662_1)

13. 3-oxo-decanoyl-[acyl-carrier protein] reductase
   a 3-oxodecanoyl-[acp] + NADPH + H+ -> a (3R)-3-hydroxydecanoyl-[acp] + NADP+  (cytosol)
   Genes: (Ecto_sp3_F_contig20608_6147_1) or (Ecto_sp3_F_contig17085_4656_1) or (Ecto_sp3_F_contig1894_5483_1) or (Ecto_sp3_F_contig6716_14792_1 and Ecto_sp3_F_contig639_14436_1) or (Ecto_sp3_F_contig6558_14614_1) or (Ecto_sp3_F_contig1894_5483_1 and Ecto_sp3_F_contig52196_12821_1) or (Ecto_sp3_F_contig6716_14792_1) or (Ecto_sp3_F_contig52196_12821_1) or (Ecto_sp3_F_contig41017_10966_1 and Ecto_sp3_F_contig6558_14614_1) or (Ecto_sp3_F_contig821_16411_1) or (Ecto_sp3_F_contig3660_10193_1 and Ecto_sp3_F_contig645_14515_1) or (Ecto_sp3_F_contig2598_7807_1)

14. (3R)-3-hydroxydecanoyl-[acyl-carrier protein] hydro-lyase
   a (3R)-3-hydroxydecanoyl-[acp] -> a (2E)-dec-2-enoyl-[acp] + H2O  (cytosol)
   Genes: Ecto_sp3_F_contig2813_8382_1

15. trans-Δ2-decenoyl-[acp]reductase
   a (2E)-dec-2-enoyl-[acp] + NADPH + H+ -> a decanoyl-[acp] + NADP+  (cytosol)
   Genes: (Ecto_sp3_F_contig5063_12590_1) or (Ecto_sp3_F_contig311_9068_1)

16. 3-oxo-dodecanoyl-[acyl-carrier protein] synthase
   a decanoyl-[acp] + a malonyl-[acp] + H+ -> a 3-oxododecanoyl-[acp] + CO2 + a soluble [acyl-carrier protein]  (cytosol)
   Genes: (Ecto_sp3_F_contig5524_13276_1) or (Ecto_sp3_F_contig2926_8662_1) or (Ecto_sp3_F_contig8010_16192_1) or (Ecto_sp3_F_contig5524_13276_1 and Ecto_sp3_F_contig2926_8662_1)

17. 3-oxo-dodecanoyl-[acyl-carrier protein] reductase
   a 3-oxododecanoyl-[acp] + NADPH + H+ -> a (3R)-3-hydroxydodecanoyl-[acp] + NADP+  (cytosol)
   Genes: (Ecto_sp3_F_contig6716_14792_1) or (Ecto_sp3_F_contig17085_4656_1) or (Ecto_sp3_F_contig1894_5483_1) or (Ecto_sp3_F_contig6558_14614_1) or (Ecto_sp3_F_contig821_16411_1) or (Ecto_sp3_F_contig1894_5483_1 and Ecto_sp3_F_contig52196_12821_1) or (Ecto_sp3_F_contig41017_10966_1 and Ecto_sp3_F_contig6558_14614_1) or (Ecto_sp3_F_contig20608_6147_1) or (Ecto_sp3_F_contig3660_10193_1 and Ecto_sp3_F_contig645_14515_1) or (Ecto_sp3_F_contig2598_7807_1) or (Ecto_sp3_F_contig6716_14792_1 and Ecto_sp3_F_contig639_14436_1) or (Ecto_sp3_F_contig52196_12821_1)

18. (3R)-3-Hydroxybutanoyl-[acyl-carrier-protein] hydro-lyase
   a (3R)-3-hydroxydodecanoyl-[acp] -> a (2E)-dodec-2-enoyl-[acp] + H2O  (cytosol)
   Genes: Ecto_sp3_F_contig2813_8382_1

19. trans dodec-2-enoyl-[acyl-carrier protein] reductase
   a (2E)-dodec-2-enoyl-[acp] + NADPH + H+ -> a dodecanoyl-[acp] + NADP+  (cytosol)
   Genes: (Ecto_sp3_F_contig5063_12590_1) or (Ecto_sp3_F_contig311_9068_1)

20. dodecanoyl-[acyl-carrier-protein]:malonyl-[acyl-carrier-protein]
   a dodecanoyl-[acp] + a malonyl-[acp] + H+ -> a 3-oxotetradecanoyl-[acp] + CO2 + a soluble [acyl-carrier protein]  (cytosol)
   Genes: (Ecto_sp3_F_contig2926_8662_1) or (Ecto_sp3_F_contig8010_16192_1) or (Ecto_sp3_F_contig5524_13276_1) or (Ecto_sp3_F_contig5524_13276_1 and Ecto_sp3_F_contig2926_8662_1)

21. 3-oxo-meristoyl-[acyl-carrier protein] reductase
   a 3-oxotetradecanoyl-[acp] + NADPH + H+ -> a (3R)-3-hydroxytetradecanoyl-[acp] + NADP+  (cytosol)
   Genes: (Ecto_sp3_F_contig6558_14614_1) or (Ecto_sp3_F_contig17085_4656_1) or (Ecto_sp3_F_contig1894_5483_1) or (Ecto_sp3_F_contig6716_14792_1) or (Ecto_sp3_F_contig3660_10193_1 and Ecto_sp3_F_contig645_14515_1) or (Ecto_sp3_F_contig2598_7807_1) or (Ecto_sp3_F_contig20608_6147_1) or (Ecto_sp3_F_contig1894_5483_1 and Ecto_sp3_F_contig52196_12821_1) or (Ecto_sp3_F_contig6716_14792_1 and Ecto_sp3_F_contig639_14436_1) or (Ecto_sp3_F_contig52196_12821_1) or (Ecto_sp3_F_contig41017_10966_1 and Ecto_sp3_F_contig6558_14614_1) or (Ecto_sp3_F_contig821_16411_1)

22. (3R)-3-Hydroxypalmitoyl-[acyl-carrier-protein] hydro-lyase
   a (3R)-3-hydroxytetradecanoyl-[acp] -> a (2E)-tetradec-2-enoyl-[acp] + H2O  (cytosol)
   Genes: Ecto_sp3_F_contig2813_8382_1

23. trans tetradec-2-enoyl-[acyl-carrier-protein] reductase
   a (2E)-tetradec-2-enoyl-[acp] + NADPH + H+ -> a myristoyl-[acp] + NADP+  (cytosol)
   Genes: (Ecto_sp3_F_contig5063_12590_1) or (Ecto_sp3_F_contig311_9068_1)

24. 3-oxo-palmitoyl-[acyl-carrier protein] synthase
   a myristoyl-[acp] + a malonyl-[acp] + H+ -> a 3-oxohexadecanoyl-[acp] + CO2 + a soluble [acyl-carrier protein]  (cytosol)
   Genes: (Ecto_sp3_F_contig5524_13276_1) or (Ecto_sp3_F_contig2926_8662_1) or (Ecto_sp3_F_contig8010_16192_1) or (Ecto_sp3_F_contig5524_13276_1 and Ecto_sp3_F_contig2926_8662_1)

25. 3-oxo-palmitoyl-[acyl-carrier protein] reductase
   H+ + a 3-oxohexadecanoyl-[acp] + NADPH -> a (3R)-3-hydroxyhexadecanoyl-[acp] + NADP+  (cytosol)
   Genes: (Ecto_sp3_F_contig20608_6147_1) or (Ecto_sp3_F_contig17085_4656_1) or (Ecto_sp3_F_contig1894_5483_1) or (Ecto_sp3_F_contig6558_14614_1) or (Ecto_sp3_F_contig6716_14792_1) or (Ecto_sp3_F_contig1894_5483_1 and Ecto_sp3_F_contig52196_12821_1) or (Ecto_sp3_F_contig6716_14792_1 and Ecto_sp3_F_contig639_14436_1) or (Ecto_sp3_F_contig52196_12821_1) or (Ecto_sp3_F_contig41017_10966_1 and Ecto_sp3_F_contig6558_14614_1)

26. (3R)-3-hydroxypalmitoyl-[acyl-carrier protein] hydro-lyase (hexadec-2-enoyl-[acyl-carrier protein]-forming)
   a (3R)-3-hydroxyhexadecanoyl-[acp] -> H2O + a (2E)-hexadec-2-enoyl-[acp]  (cytosol)
   Genes: Ecto_sp3_F_contig2813_8382_1

27. myristoyl-[acyl-carrier-protein] hydrolase
   a palmitoyl-[acp] + H2O -> palmitate + a soluble [acyl-carrier protein] + H+  (cytosol)
   Genes: (Ecto_sp3_F_contig10274_331_1) or (Ecto_sp3_F_contig12447_1949_1) or (Ecto_sp3_F_contig5475_13200_1) or (Ecto_sp3_F_contig5475_13200_1 and Ecto_sp3_F_contig12447_1949_1)

28. Palmitate:CoA ligase (AMP-forming)
   palmitate + coenzyme A + ATP -> palmitoyl-CoA + diphosphate + AMP  (cytosol)
   Genes: (Ecto_sp3_F_contig10023_121_1) or (Ecto_sp3_F_contig3546_9978_1) or (Ecto_sp3_F_contig3947_10682_1) or (Ecto_sp3_F_contig19014_5510_1) or (Ecto_sp3_F_contig17_4604_1) or (Ecto_sp3_F_contig3666_10203_1) or (Ecto_sp3_F_contig10262_319_1) or (Ecto_sp3_F_contig18994_5499_1) or (Ecto_sp3_F_contig10789_728_1) or (Ecto_sp3_F_contig3947_10682_1 and Ecto_sp3_F_contig18994_5499_1)

Subsystem: PWY-8279